Nicotinate and nicotinamide metabolism in Blautia obeum
Subsystem of 40520.0 (lanl/friendlyNets), a genome-scale metabolic model of Blautia obeum. It holds 16 reactions and 14 genes.
The model file names no subsystems; reactions are grouped by the subsystem or pathway that their identifiers have in BiGG, VMH, KEGG or MetaCyc, so a group may be only a fragment of its pathway.

- H2O + NAD => AMP + 2 H+ + Nicotinamide ribonucleotide in the cytosol. NAD+ phosphohydrolase (EC 3.6.1.22, 3.6.1.9), encoded by WP_022379923.1.
- Nicotinamide ribonucleotide + H2O => N-Ribosylnicotinamide + Phosphate in the cytosol. Nicotinamide ribonucleotide phosphohydrolase (EC 3.1.3.5), encoded by WP_242859993.1.
- Phosphate + N-Ribosylnicotinamide <=> H+ + Nicotinamide + Ribose 1-phosphate in the cytosol. N-Ribosylnicotinamide:orthophosphate ribosyltransferase (EC 2.4.2.1), encoded by WP_055059935.1.
- Nicotinamide + H2O => Niacin + NH3 in the cytosol. Nicotinamide amidohydrolase (EC 3.5.1.19, 3.5.1.4), encoded by WP_008703997.1.
- H2O + ATP + PRPP + Niacin => ADP + Phosphate + PPi + H+ + Nicotinate ribonucleotide in the cytosol. nicotinic acid mononucleotide pyrophosphorylase (EC 2.4.2.11, 6.3.4.21), encoded by WP_055060115.1.
- Nicotinate ribonucleotide + H2O => Nicotinate D-ribonucleoside + Phosphate in the cytosol. Nicotinate D-ribonucleotide phosphohydrolase (EC 3.1.3.5), encoded by WP_242859993.1 or WP_008707617.1.
- Phosphate + Nicotinate D-ribonucleoside <=> H+ + Niacin + Ribose 1-phosphate in the cytosol. Nicotinate D-ribonucleoside:orthophosphate ribosyltransferase (EC 2.4.2.1), encoded by WP_055059935.1.
- PPi + Nicotinate ribonucleotide <=> PRPP + Niacin in the cytosol. Nicotinate D-ribonucleotide:diphosphate phosphoribosyltransferase (EC 2.4.2.11), encoded by WP_055060115.1.
- H+ + PRPP + Quinolinate => CO2 + PPi + Nicotinate ribonucleotide in the cytosol. Nicotinate-nucleotide:pyrophosphate phosphoribosyltransferase (carboxylating) (EC 2.4.2.19), encoded by WP_022380105.1.
- H2O + Nicotinamide ribonucleotide <=> NH3 + Nicotinate ribonucleotide in the cytosol. Nicotinamide-D-ribonucleotide amidohydrolase (EC 3.5.1.42), encoded by WP_022381121.1.
- ATP + Nicotinate ribonucleotide <=> Deamido-NAD + PPi in the cytosol. ATP:nicotinamide-nucleotide adenylyltransferase (EC 2.7.7.1, 2.7.7.18), encoded by WP_022381239.1.
- ATP + NH3 + Deamido-NAD => NAD + PPi + AMP + 2 H+ in the cytosol. deamido-NAD+:ammonia ligase (AMP-forming) (EC 6.3.1.5, 6.3.5.1), encoded by WP_055060184.1.
- ATP + Nicotinamide ribonucleotide => NAD + PPi in the cytosol. ATP:nicotinamide-nucleotide adenylyltransferase (EC 2.7.7.1, 2.7.7.18), encoded by WP_022381239.1.
- ATP + NAD => NADP + ADP + H+ in the cytosol. ATP:NAD+ 2'-phosphotransferase (EC 2.7.1.23), encoded by WP_008704089.1.
- O2 + L-Aspartate => H2O2 + H+ + Iminoaspartate in the cytosol. L-aspartate:oxygen oxidoreductase (EC 1.4.3.16), encoded by WP_022380685.1 or WP_055059792.1.
- Glycerone-phosphate + Iminoaspartate => Quinolinate + 2 H2O + Phosphate in the cytosol. glycerone phosphate:iminosuccinate alkyltransferase (cyclizing) (EC 2.5.1.72), encoded by WP_055059793.1.